Purine metabolism in Homo sapiens (part 2 of 2)
Subsystem of ecModel (SysBioChalmers/EnzymeConstrained_humanModels), a genome-scale metabolic model of Homo sapiens. It holds 429 reactions and 95 genes.

225. (No4) (HMR_4134No4)
   7.2527e-08 prot_O75356 + pmet_HMR_4134 -> GMP + H+ + Pi  (extracellular)
   Genes: ENTPD5

226. (No5) (HMR_4134No5)
   1.1671e-06 prot_Q9Y227 + pmet_HMR_4134 -> GMP + H+ + Pi  (extracellular)
   Genes: ENTPD4

227. (No6) (HMR_4134No6)
   1.1671e-06 prot_O75354 + pmet_HMR_4134 -> GMP + H+ + Pi  (extracellular)
   Genes: ENTPD6

228. (No1) (HMR_4135No1)
   ADP [mitochondria] + GDP [mitochondria] + 2.1368e-06 prot_Q16774 [extracellular] -> ATP [mitochondria] + GMP [mitochondria]
   Genes: GUK1

229. HMR_4451, EC 2.7.1.73
   ADP + GMP + H+ -> ATP + guanosine  (mitochondria)

230. (reversible) (No1) (HMR_4135_REVNo1)
   ATP [mitochondria] + GMP [mitochondria] + 1.8519e-07 prot_Q16774 [extracellular] -> ADP [mitochondria] + GDP [mitochondria]
   Genes: GUK1

231. (No1) (HMR_4168No1)
   GTP [cytosol] + H2O [cytosol] + 4.2735e-07 prot_Q9BY32 [extracellular] -> GMP [cytosol] + H+ [cytosol] + PPi [cytosol]
   Genes: ITPA

232. (No1) (HMR_4171No1)
   GDP [cytosol] + H+ [cytosol] + PEP [cytosol] + 2.5253e-06 prot_P14618 [extracellular] -> GTP [cytosol] + pyruvate [cytosol]
   Genes: PKM

233. (arm) (arm_HMR_4290)
   H2O + ITP -> pmet_HMR_4290  (extracellular)
   Genes: ENTPD1 or ENTPD3

234. (No1) (HMR_4290No1)
   2.638e-06 prot_P49961 + pmet_HMR_4290 -> H+ + IDP + Pi  (extracellular)
   Genes: ENTPD1

235. (No2) (HMR_4290No2)
   2.638e-06 prot_O75355 + pmet_HMR_4290 -> H+ + IDP + Pi  (extracellular)
   Genes: ENTPD3

236. (arm) (arm_HMR_4611)
   ATP + thioredoxin -> pmet_HMR_4611  (cytosol)
   Genes: (TXN2 or TXN) and RRM2B and RRM1 and RRM2

237. (No1) (HMR_4611No1)
   pmet_HMR_4611 [cytosol] + 0.00095785 prot_Q99757 [extracellular] -> dATP [cytosol] + H2O [cytosol] + oxidized thioredoxin [cytosol]
   Genes: TXN2

238. (arm) (arm_HMR_4487)
   dATP + glucose -> pmet_HMR_4487  (cytosol)
   Genes: HKDC1 or HK1 or HK2

239. (No1) (HMR_4487No1)
   2.7503e-06 prot_Q2TB90 [extracellular] + pmet_HMR_4487 [cytosol] -> dADP [cytosol] + glucose-6-phosphate [cytosol] + H+ [cytosol]
   Genes: HKDC1

240. (No1) (HMR_4421No1)
   dADP [cytosol] + H+ [cytosol] + PEP [cytosol] + 2.3501e-07 prot_P14618 [extracellular] -> dATP [cytosol] + pyruvate [cytosol]
   Genes: PKM

241. (arm) (arm_HMR_4489)
   dATP + fructose -> pmet_HMR_4489  (cytosol)
   Genes: HKDC1 or HK1 or HK2

242. (No1) (HMR_4489No1)
   2.7503e-06 prot_Q2TB90 [extracellular] + pmet_HMR_4489 [cytosol] -> dADP [cytosol] + fructose-6-phosphate [cytosol] + H+ [cytosol]
   Genes: HKDC1

243. (arm) (arm_HMR_4480)
   ADP + dADP -> pmet_HMR_4480  (cytosol)
   Genes: AK2 or ACADVL or AK6 or ACOX3 or AK1 or ACADM or AK7 or AK3 or ACAD8 or AK9 or AK4 or ACAD9

244. (No1) (HMR_4480No1)
   3.5476e-07 prot_P54819 [extracellular] + pmet_HMR_4480 [cytosol] -> ATP [cytosol] + dAMP [cytosol]
   Genes: AK2

245. (arm) (arm_HMR_4632)
   dAMP + H2O -> pmet_HMR_4632  (cytosol)
   Genes: NT5C2 or NT5C3A or NT5C or NT5E or NT5C3B or RBAK or NT5M

246. (No1) (HMR_4632No1)
   9.6117e-07 prot_P49902 [extracellular] + pmet_HMR_4632 [cytosol] -> deoxyadenosine [cytosol] + Pi [cytosol]
   Genes: NT5C2

247. (No2) (HMR_4632No2)
   9.6117e-07 prot_Q9H0P0 [extracellular] + pmet_HMR_4632 [cytosol] -> deoxyadenosine [cytosol] + Pi [cytosol]
   Genes: NT5C3A

248. (No3) (HMR_4632No3)
   2.8607e-07 prot_Q8TCD5 [extracellular] + pmet_HMR_4632 [cytosol] -> deoxyadenosine [cytosol] + Pi [cytosol]
   Genes: NT5C

249. (No4) (HMR_4632No4)
   9.6117e-07 prot_P21589 [extracellular] + pmet_HMR_4632 [cytosol] -> deoxyadenosine [cytosol] + Pi [cytosol]
   Genes: NT5E

250. (No5) (HMR_4632No5)
   9.6117e-07 prot_Q969T7 [extracellular] + pmet_HMR_4632 [cytosol] -> deoxyadenosine [cytosol] + Pi [cytosol]
   Genes: NT5C3B

251. (No6) (HMR_4632No6)
   2.8607e-07 prot_Q9NYW8 [extracellular] + pmet_HMR_4632 [cytosol] -> deoxyadenosine [cytosol] + Pi [cytosol]
   Genes: RBAK

252. (No7) (HMR_4632No7)
   2.8607e-07 prot_Q9NPB1 [extracellular] + pmet_HMR_4632 [cytosol] -> deoxyadenosine [cytosol] + Pi [cytosol]
   Genes: NT5M

253. (reversible) (arm) (arm_HMR_4480_REV)
   ATP + dAMP -> pmet_HMR_4480_REV  (cytosol)
   Genes: AK2 or ACADVL or AK6 or ACOX3 or AK1 or ACADM or AK7 or AK3 or ACAD8 or AK9 or AK4 or ACAD9

254. (reversible) (No1) (HMR_4480_REVNo1)
   3.1584e-07 prot_P54819 [extracellular] + pmet_HMR_4480_REV [cytosol] -> ADP [cytosol] + dADP [cytosol]
   Genes: AK2

255. (reversible) (arm) (arm_HMR_4044_REV)
   ATP + dADP -> pmet_HMR_4044_REV  (cytosol)
   Genes: NME1-NME2 or NME3 or NME4 or NME7 or NME6 or NME1 or NME2

256. (reversible) (No1) (HMR_4044_REVNo1)
   1.0522e-06 prot_Q13232 [extracellular] + pmet_HMR_4044_REV [cytosol] -> ADP [cytosol] + dATP [cytosol]
   Genes: NME3

257. (arm) (arm_HMR_4493)
   dATP + mannose -> pmet_HMR_4493  (cytosol)
   Genes: HKDC1 or HK1 or HK2

258. (No1) (HMR_4493No1)
   2.7503e-06 prot_Q2TB90 [extracellular] + pmet_HMR_4493 [cytosol] -> dADP [cytosol] + H+ [cytosol] + mannose-6-phosphate [cytosol]
   Genes: HKDC1

259. (No2) (HMR_4493No2)
   2.7503e-06 prot_P19367 [extracellular] + pmet_HMR_4493 [cytosol] -> dADP [cytosol] + H+ [cytosol] + mannose-6-phosphate [cytosol]
   Genes: HK1

260. (No3) (HMR_4493No3)
   2.7503e-06 prot_P52789 [extracellular] + pmet_HMR_4493 [cytosol] -> dADP [cytosol] + H+ [cytosol] + mannose-6-phosphate [cytosol]
   Genes: HK2

261. (arm) (arm_HMR_4496)
   dATP + glucosamine -> pmet_HMR_4496  (cytosol)
   Genes: HKDC1 or HK1 or HK2

262. (No1) (HMR_4496No1)
   2.7503e-06 prot_Q2TB90 [extracellular] + pmet_HMR_4496 [cytosol] -> dADP [cytosol] + glucosamine-6-phosphate [cytosol] + H+ [cytosol]
   Genes: HKDC1

263. (No2) (HMR_4496No2)
   2.7503e-06 prot_P19367 [extracellular] + pmet_HMR_4496 [cytosol] -> dADP [cytosol] + glucosamine-6-phosphate [cytosol] + H+ [cytosol]
   Genes: HK1

264. (No3) (HMR_4496No3)
   2.7503e-06 prot_P52789 [extracellular] + pmet_HMR_4496 [cytosol] -> dADP [cytosol] + glucosamine-6-phosphate [cytosol] + H+ [cytosol]
   Genes: HK2

265. (arm) (arm_HMR_4044)
   ADP + dATP -> pmet_HMR_4044  (cytosol)
   Genes: NME1-NME2 or NME3 or NME4 or NME7 or NME6 or NME1 or NME2

266. (No1) (HMR_4044No1)
   1.9841e-07 prot_Q13232 [extracellular] + pmet_HMR_4044 [cytosol] -> ATP [cytosol] + dADP [cytosol]
   Genes: NME3

267. (No2) (HMR_4044No2)
   1.9841e-07 prot_O00746 [extracellular] + pmet_HMR_4044 [cytosol] -> ATP [cytosol] + dADP [cytosol]
   Genes: NME4

268. (No3) (HMR_4044No3)
   1.9841e-07 prot_Q9Y5B8 [extracellular] + pmet_HMR_4044 [cytosol] -> ATP [cytosol] + dADP [cytosol]
   Genes: NME7

269. (No4) (HMR_4044No4)
   1.9841e-07 prot_O75414 [extracellular] + pmet_HMR_4044 [cytosol] -> ATP [cytosol] + dADP [cytosol]
   Genes: NME6

270. (No5) (HMR_4044No5)
   1.9841e-07 prot_P15531 [extracellular] + pmet_HMR_4044 [cytosol] -> ATP [cytosol] + dADP [cytosol]
   Genes: NME1

271. (No6) (HMR_4044No6)
   1.9841e-07 prot_P22392 [extracellular] + pmet_HMR_4044 [cytosol] -> ATP [cytosol] + dADP [cytosol]
   Genes: NME2

272. (reversible) (No2) (HMR_4044_REVNo2)
   1.0522e-06 prot_O00746 [extracellular] + pmet_HMR_4044_REV [cytosol] -> ADP [cytosol] + dATP [cytosol]
   Genes: NME4

273. (reversible) (No3) (HMR_4044_REVNo3)
   1.0522e-06 prot_Q9Y5B8 [extracellular] + pmet_HMR_4044_REV [cytosol] -> ADP [cytosol] + dATP [cytosol]
   Genes: NME7

274. (reversible) (No4) (HMR_4044_REVNo4)
   1.0522e-06 prot_O75414 [extracellular] + pmet_HMR_4044_REV [cytosol] -> ADP [cytosol] + dATP [cytosol]
   Genes: NME6

275. (reversible) (No5) (HMR_4044_REVNo5)
   1.0522e-06 prot_P15531 [extracellular] + pmet_HMR_4044_REV [cytosol] -> ADP [cytosol] + dATP [cytosol]
   Genes: NME1

276. (reversible) (No6) (HMR_4044_REVNo6)
   1.0522e-06 prot_P22392 [extracellular] + pmet_HMR_4044_REV [cytosol] -> ADP [cytosol] + dATP [cytosol]
   Genes: NME2

277. (reversible) (No2) (HMR_4480_REVNo2)
   6.825e-06 prot_P49748 [extracellular] + pmet_HMR_4480_REV [cytosol] -> ADP [cytosol] + dADP [cytosol]
   Genes: ACADVL

278. (reversible) (No3) (HMR_4480_REVNo3)
   3.1584e-07 prot_Q9Y3D8 [extracellular] + pmet_HMR_4480_REV [cytosol] -> ADP [cytosol] + dADP [cytosol]
   Genes: AK6

279. (reversible) (No4) (HMR_4480_REVNo4)
   12.8601 prot_O15254 [extracellular] + pmet_HMR_4480_REV [cytosol] -> ADP [cytosol] + dADP [cytosol]
   Genes: ACOX3

280. (reversible) (No5) (HMR_4480_REVNo5)
   3.1584e-07 prot_P00568 [extracellular] + pmet_HMR_4480_REV [cytosol] -> ADP [cytosol] + dADP [cytosol]
   Genes: AK1

281. (reversible) (No6) (HMR_4480_REVNo6)
   1.4468e-05 prot_P11310 [extracellular] + pmet_HMR_4480_REV [cytosol] -> ADP [cytosol] + dADP [cytosol]
   Genes: ACADM

282. (reversible) (No7) (HMR_4480_REVNo7)
   3.1584e-07 prot_Q96M32 [extracellular] + pmet_HMR_4480_REV [cytosol] -> ADP [cytosol] + dADP [cytosol]
   Genes: AK7

283. (reversible) (No8) (HMR_4480_REVNo8)
   2.3742e-06 prot_Q9UIJ7 [extracellular] + pmet_HMR_4480_REV [cytosol] -> ADP [cytosol] + dADP [cytosol]
   Genes: AK3

284. (reversible) (No9) (HMR_4480_REVNo9)
   2.8637e-08 prot_Q9UKU7 [extracellular] + pmet_HMR_4480_REV [cytosol] -> ADP [cytosol] + dADP [cytosol]
   Genes: ACAD8

285. (reversible) (No10) (HMR_4480_REVNo10)
   5.5556e-07 prot_Q5TCS8 [extracellular] + pmet_HMR_4480_REV [cytosol] -> ADP [cytosol] + dADP [cytosol]
   Genes: AK9

286. (reversible) (No11) (HMR_4480_REVNo11)
   1.0522e-06 prot_P27144 [extracellular] + pmet_HMR_4480_REV [cytosol] -> ADP [cytosol] + dADP [cytosol]
   Genes: AK4

287. (reversible) (No12) (HMR_4480_REVNo12)
   2.8637e-08 prot_Q9H845 [extracellular] + pmet_HMR_4480_REV [cytosol] -> ADP [cytosol] + dADP [cytosol]
   Genes: ACAD9

288. (No2) (HMR_4480No2)
   pmet_HMR_4480 [cytosol] + 6.825e-06 prot_P49748 [extracellular] -> ATP [cytosol] + dAMP [cytosol]
   Genes: ACADVL

289. (No3) (HMR_4480No3)
   3.5476e-07 prot_Q9Y3D8 [extracellular] + pmet_HMR_4480 [cytosol] -> ATP [cytosol] + dAMP [cytosol]
   Genes: AK6

290. (No4) (HMR_4480No4)
   pmet_HMR_4480 [cytosol] + 12.8601 prot_O15254 [extracellular] -> ATP [cytosol] + dAMP [cytosol]
   Genes: ACOX3

291. (No5) (HMR_4480No5)
   3.5476e-07 prot_P00568 [extracellular] + pmet_HMR_4480 [cytosol] -> ATP [cytosol] + dAMP [cytosol]
   Genes: AK1

292. (No6) (HMR_4480No6)
   1.4468e-05 prot_P11310 [extracellular] + pmet_HMR_4480 [cytosol] -> ATP [cytosol] + dAMP [cytosol]
   Genes: ACADM

293. (No7) (HMR_4480No7)
   3.5476e-07 prot_Q96M32 [extracellular] + pmet_HMR_4480 [cytosol] -> ATP [cytosol] + dAMP [cytosol]
   Genes: AK7

294. (No8) (HMR_4480No8)
   2.3742e-06 prot_Q9UIJ7 [extracellular] + pmet_HMR_4480 [cytosol] -> ATP [cytosol] + dAMP [cytosol]
   Genes: AK3

295. (No9) (HMR_4480No9)
   2.8637e-08 prot_Q9UKU7 [extracellular] + pmet_HMR_4480 [cytosol] -> ATP [cytosol] + dAMP [cytosol]
   Genes: ACAD8

296. (No10) (HMR_4480No10)
   5.5556e-07 prot_Q5TCS8 [extracellular] + pmet_HMR_4480 [cytosol] -> ATP [cytosol] + dAMP [cytosol]
   Genes: AK9

297. (No11) (HMR_4480No11)
   1.9841e-07 prot_P27144 [extracellular] + pmet_HMR_4480 [cytosol] -> ATP [cytosol] + dAMP [cytosol]
   Genes: AK4

298. (No12) (HMR_4480No12)
   2.8637e-08 prot_Q9H845 [extracellular] + pmet_HMR_4480 [cytosol] -> ATP [cytosol] + dAMP [cytosol]
   Genes: ACAD9

299. (No2) (HMR_4489No2)
   2.7503e-06 prot_P19367 [extracellular] + pmet_HMR_4489 [cytosol] -> dADP [cytosol] + fructose-6-phosphate [cytosol] + H+ [cytosol]
   Genes: HK1

300. (No3) (HMR_4489No3)
   2.7503e-06 prot_P52789 [extracellular] + pmet_HMR_4489 [cytosol] -> dADP [cytosol] + fructose-6-phosphate [cytosol] + H+ [cytosol]
   Genes: HK2

301. (No2) (HMR_4487No2)
   2.7503e-06 prot_P19367 [extracellular] + pmet_HMR_4487 [cytosol] -> dADP [cytosol] + glucose-6-phosphate [cytosol] + H+ [cytosol]
   Genes: HK1

302. (No3) (HMR_4487No3)
   2.7503e-06 prot_P52789 [extracellular] + pmet_HMR_4487 [cytosol] -> dADP [cytosol] + glucose-6-phosphate [cytosol] + H+ [cytosol]
   Genes: HK2

303. (No2) (HMR_4611No2)
   pmet_HMR_4611 [cytosol] + 0.00095785 prot_P10599 [extracellular] + 0.00095785 prot_P23921 [extracellular] + 0.00095785 prot_P31350 [extracellular] + 0.00095785 prot_Q7LG56 [extracellular] -> dATP [cytosol] + H2O [cytosol] + oxidized thioredoxin [cytosol]
   Genes: TXN and RRM2B and RRM1 and RRM2

304. (arm) (arm_HMR_4612)
   ADP + thioredoxin -> pmet_HMR_4612  (cytosol)
   Genes: (TXN2 or TXN) and RRM2B and RRM1 and RRM2

305. (No1) (HMR_4612No1)
   0.00095785 prot_Q99757 [extracellular] + pmet_HMR_4612 [cytosol] -> dADP [cytosol] + H2O [cytosol] + oxidized thioredoxin [cytosol]
   Genes: TXN2

306. (No2) (HMR_4612No2)
   0.00095785 prot_P10599 [extracellular] + 0.00095785 prot_P23921 [extracellular] + 0.00095785 prot_P31350 [extracellular] + 0.00095785 prot_Q7LG56 [extracellular] + pmet_HMR_4612 [cytosol] -> dADP [cytosol] + H2O [cytosol] + oxidized thioredoxin [cytosol]
   Genes: TXN and RRM2B and RRM1 and RRM2

307. (arm) (arm_HMR_4614)
   GTP + thioredoxin -> pmet_HMR_4614  (cytosol)
   Genes: (TXN2 or TXN) and RRM2B and RRM1 and RRM2

308. (No1) (HMR_4614No1)
   0.00095785 prot_Q99757 [extracellular] + pmet_HMR_4614 [cytosol] -> dGTP [cytosol] + H2O [cytosol] + oxidized thioredoxin [cytosol]
   Genes: TXN2

309. (No2) (HMR_4614No2)
   0.00095785 prot_P10599 [extracellular] + 0.00095785 prot_P23921 [extracellular] + 0.00095785 prot_P31350 [extracellular] + 0.00095785 prot_Q7LG56 [extracellular] + pmet_HMR_4614 [cytosol] -> dGTP [cytosol] + H2O [cytosol] + oxidized thioredoxin [cytosol]
   Genes: TXN and RRM2B and RRM1 and RRM2

310. (arm) (arm_HMR_4615)
   GDP + thioredoxin -> pmet_HMR_4615  (cytosol)
   Genes: (TXN2 or TXN) and RRM2B and RRM1 and RRM2

311. (No1) (HMR_4615No1)
   0.00095785 prot_Q99757 [extracellular] + pmet_HMR_4615 [cytosol] -> dGDP [cytosol] + H2O [cytosol] + oxidized thioredoxin [cytosol]
   Genes: TXN2

312. (No2) (HMR_4615No2)
   0.00095785 prot_P10599 [extracellular] + 0.00095785 prot_P23921 [extracellular] + 0.00095785 prot_P31350 [extracellular] + 0.00095785 prot_Q7LG56 [extracellular] + pmet_HMR_4615 [cytosol] -> dGDP [cytosol] + H2O [cytosol] + oxidized thioredoxin [cytosol]
   Genes: TXN and RRM2B and RRM1 and RRM2

313. (arm) (arm_HMR_4617)
   CTP + thioredoxin -> pmet_HMR_4617  (cytosol)
   Genes: (TXN2 or TXN) and RRM2B and RRM1 and RRM2

314. (No1) (HMR_4617No1)
   0.00095785 prot_Q99757 [extracellular] + pmet_HMR_4617 [cytosol] -> dCTP [cytosol] + H2O [cytosol] + oxidized thioredoxin [cytosol]
   Genes: TXN2

315. (No2) (HMR_4617No2)
   0.00095785 prot_P10599 [extracellular] + 0.00095785 prot_P23921 [extracellular] + 0.00095785 prot_P31350 [extracellular] + 0.00095785 prot_Q7LG56 [extracellular] + pmet_HMR_4617 [cytosol] -> dCTP [cytosol] + H2O [cytosol] + oxidized thioredoxin [cytosol]
   Genes: TXN and RRM2B and RRM1 and RRM2

316. (arm) (arm_HMR_4618)
   thioredoxin + UTP -> pmet_HMR_4618  (cytosol)
   Genes: (TXN2 or TXN) and RRM2B and RRM1 and RRM2

317. (No1) (HMR_4618No1)
   0.00095785 prot_Q99757 [extracellular] + pmet_HMR_4618 [cytosol] -> dUTP [cytosol] + H2O [cytosol] + oxidized thioredoxin [cytosol]
   Genes: TXN2

318. (No2) (HMR_4618No2)
   0.00095785 prot_P10599 [extracellular] + 0.00095785 prot_P23921 [extracellular] + 0.00095785 prot_P31350 [extracellular] + 0.00095785 prot_Q7LG56 [extracellular] + pmet_HMR_4618 [cytosol] -> dUTP [cytosol] + H2O [cytosol] + oxidized thioredoxin [cytosol]
   Genes: TXN and RRM2B and RRM1 and RRM2

319. (arm) (arm_HMR_4619)
   CDP + thioredoxin -> pmet_HMR_4619  (cytosol)
   Genes: (TXN2 or TXN) and RRM2B and RRM1 and RRM2

320. (No1) (HMR_4619No1)
   0.00095785 prot_Q99757 [extracellular] + pmet_HMR_4619 [cytosol] -> dCDP [cytosol] + H2O [cytosol] + oxidized thioredoxin [cytosol]
   Genes: TXN2

321. (No2) (HMR_4619No2)
   0.00095785 prot_P10599 [extracellular] + 0.00095785 prot_P23921 [extracellular] + 0.00095785 prot_P31350 [extracellular] + 0.00095785 prot_Q7LG56 [extracellular] + pmet_HMR_4619 [cytosol] -> dCDP [cytosol] + H2O [cytosol] + oxidized thioredoxin [cytosol]
   Genes: TXN and RRM2B and RRM1 and RRM2

322. (arm) (arm_HMR_4621)
   thioredoxin + UDP -> pmet_HMR_4621  (cytosol)
   Genes: (TXN2 or TXN) and RRM2B and RRM1 and RRM2

323. (No1) (HMR_4621No1)
   0.00095785 prot_Q99757 [extracellular] + pmet_HMR_4621 [cytosol] -> dUDP [cytosol] + H2O [cytosol] + oxidized thioredoxin [cytosol]
   Genes: TXN2

324. (No2) (HMR_4621No2)
   0.00095785 prot_P10599 [extracellular] + 0.00095785 prot_P23921 [extracellular] + 0.00095785 prot_P31350 [extracellular] + 0.00095785 prot_Q7LG56 [extracellular] + pmet_HMR_4621 [cytosol] -> dUDP [cytosol] + H2O [cytosol] + oxidized thioredoxin [cytosol]
   Genes: TXN and RRM2B and RRM1 and RRM2

325. (No1) (HMR_4808No1)
   ATP [cytosol] + glutamine [cytosol] + H2O [cytosol] + N-formyl-GAR [cytosol] + 0.0055556 prot_O15067 [extracellular] -> 5-phosphoribosylformylglycinamidine [cytosol] + ADP [cytosol] + glutamate [cytosol] + H+ [cytosol] + Pi [cytosol]
   Genes: PFAS

326. (No1) (HMR_4802No1)
   5-phosphoribosylformylglycinamidine [cytosol] + ATP [cytosol] + 3.7037e-05 prot_P22102 [extracellular] -> ADP [cytosol] + AIR [cytosol] + 2 H+ [cytosol] + Pi [cytosol]
   Genes: GART

327. (reversible) (No1) (HMR_4804_REVNo1)
   AIR [cytosol] + CO2 [cytosol] + 3.6075e-06 prot_P22234 [extracellular] -> 5-phosphoribosyl-4-carboxy-5-aminoimidazole [cytosol] + H+ [cytosol]
   Genes: PAICS

328. (No1) (HMR_4804No1)
   5-phosphoribosyl-4-carboxy-5-aminoimidazole [cytosol] + H+ [cytosol] + 6.9444e-06 prot_P22234 [extracellular] -> AIR [cytosol] + CO2 [cytosol]
   Genes: PAICS

329. (No1) (HMR_4810No1)
   5-phosphoribosyl-4-carboxy-5-aminoimidazole [cytosol] + aspartate [cytosol] + ATP [cytosol] + 6.9444e-06 prot_P22234 [extracellular] -> ADP [cytosol] + H+ [cytosol] + Pi [cytosol] + SAICAR [cytosol]
   Genes: PAICS

330. (arm) (arm_HMR_5301)
   GTP + uridine -> pmet_HMR_5301  (cytosol)
   Genes: UCK1 or UCK2 or UCKL1

331. (No1) (HMR_5301No1)
   pmet_HMR_5301 [cytosol] + 8.6806e-05 prot_Q9HA47 [extracellular] -> GDP [cytosol] + H+ [cytosol] + UMP [cytosol]
   Genes: UCK1

332. (No2) (HMR_5301No2)
   pmet_HMR_5301 [cytosol] + 8.6806e-05 prot_Q9BZX2 [extracellular] -> GDP [cytosol] + H+ [cytosol] + UMP [cytosol]
   Genes: UCK2

333. (No3) (HMR_5301No3)
   pmet_HMR_5301 [cytosol] + 8.6806e-05 prot_Q9NWZ5 [extracellular] -> GDP [cytosol] + H+ [cytosol] + UMP [cytosol]
   Genes: UCKL1

334. (arm) (arm_HMR_7144)
   ADP-ribose + H2O -> pmet_HMR_7144  (cytosol)
   Genes: NUDT5 or ADPRM or NUDT9

335. (No1) (HMR_7144No1)
   pmet_HMR_7144 [cytosol] + 7.9365e-06 prot_Q9UKK9 [extracellular] -> AMP [cytosol] + 2 H+ [cytosol] + ribose-5-phosphate [cytosol]
   Genes: NUDT5

336. (No2) (HMR_7144No2)
   pmet_HMR_7144 [cytosol] + 7.9365e-06 prot_Q3LIE5 [extracellular] -> AMP [cytosol] + 2 H+ [cytosol] + ribose-5-phosphate [cytosol]
   Genes: ADPRM

337. (No3) (HMR_7144No3)
   pmet_HMR_7144 [cytosol] + 7.9365e-06 prot_Q9BW91 [extracellular] -> AMP [cytosol] + 2 H+ [cytosol] + ribose-5-phosphate [cytosol]
   Genes: NUDT9

338. (arm) (arm_HMR_4016)
   ADP + GTP -> pmet_HMR_4016  (cytosol)
   Genes: NME1-NME2 or NME3 or NME4 or NME7 or NME6 or NME1 or NME2

339. (No1) (HMR_4016No1)
   pmet_HMR_4016 [cytosol] + 5.623e-06 prot_Q13232 [extracellular] -> ATP [cytosol] + GDP [cytosol]
   Genes: NME3

340. (No2) (HMR_4016No2)
   pmet_HMR_4016 [cytosol] + 5.623e-06 prot_O00746 [extracellular] -> ATP [cytosol] + GDP [cytosol]
   Genes: NME4

341. (No3) (HMR_4016No3)
   pmet_HMR_4016 [cytosol] + 5.623e-06 prot_Q9Y5B8 [extracellular] -> ATP [cytosol] + GDP [cytosol]
   Genes: NME7

342. (No4) (HMR_4016No4)
   pmet_HMR_4016 [cytosol] + 5.623e-06 prot_O75414 [extracellular] -> ATP [cytosol] + GDP [cytosol]
   Genes: NME6

343. (No5) (HMR_4016No5)
   pmet_HMR_4016 [cytosol] + 5.623e-06 prot_P15531 [extracellular] -> ATP [cytosol] + GDP [cytosol]
   Genes: NME1

344. (No6) (HMR_4016No6)
   pmet_HMR_4016 [cytosol] + 5.623e-06 prot_P22392 [extracellular] -> ATP [cytosol] + GDP [cytosol]
   Genes: NME2

345. (arm) (arm_HMR_4018)
   ADP + GTP -> pmet_HMR_4018  (mitochondria)
   Genes: NME1-NME2 or NME3 or NME4 or NME7 or NME6 or NME1 or NME2

346. (No1) (HMR_4018No1)
   5.623e-06 prot_Q13232 [extracellular] + pmet_HMR_4018 [mitochondria] -> ATP [mitochondria] + GDP [mitochondria]
   Genes: NME3

347. (No2) (HMR_4018No2)
   5.623e-06 prot_O00746 [extracellular] + pmet_HMR_4018 [mitochondria] -> ATP [mitochondria] + GDP [mitochondria]
   Genes: NME4

348. (No3) (HMR_4018No3)
   5.623e-06 prot_Q9Y5B8 [extracellular] + pmet_HMR_4018 [mitochondria] -> ATP [mitochondria] + GDP [mitochondria]
   Genes: NME7

349. (No4) (HMR_4018No4)
   5.623e-06 prot_O75414 [extracellular] + pmet_HMR_4018 [mitochondria] -> ATP [mitochondria] + GDP [mitochondria]
   Genes: NME6

350. (No5) (HMR_4018No5)
   5.623e-06 prot_P15531 [extracellular] + pmet_HMR_4018 [mitochondria] -> ATP [mitochondria] + GDP [mitochondria]
   Genes: NME1

351. (No6) (HMR_4018No6)
   5.623e-06 prot_P22392 [extracellular] + pmet_HMR_4018 [mitochondria] -> ATP [mitochondria] + GDP [mitochondria]
   Genes: NME2

352. (arm) (arm_HMR_4420)
   ADP + dATP -> pmet_HMR_4420  (mitochondria)
   Genes: NME1-NME2 or NME3 or NME4 or NME7 or NME6 or NME1 or NME2

353. (No1) (HMR_4420No1)
   1.9841e-07 prot_Q13232 [extracellular] + pmet_HMR_4420 [mitochondria] -> ATP [mitochondria] + dADP [mitochondria]
   Genes: NME3

354. (No2) (HMR_4420No2)
   1.9841e-07 prot_O00746 [extracellular] + pmet_HMR_4420 [mitochondria] -> ATP [mitochondria] + dADP [mitochondria]
   Genes: NME4

355. (No3) (HMR_4420No3)
   1.9841e-07 prot_Q9Y5B8 [extracellular] + pmet_HMR_4420 [mitochondria] -> ATP [mitochondria] + dADP [mitochondria]
   Genes: NME7

356. (No4) (HMR_4420No4)
   1.9841e-07 prot_O75414 [extracellular] + pmet_HMR_4420 [mitochondria] -> ATP [mitochondria] + dADP [mitochondria]
   Genes: NME6

357. (No5) (HMR_4420No5)
   1.9841e-07 prot_P15531 [extracellular] + pmet_HMR_4420 [mitochondria] -> ATP [mitochondria] + dADP [mitochondria]
   Genes: NME1

358. (No6) (HMR_4420No6)
   1.9841e-07 prot_P22392 [extracellular] + pmet_HMR_4420 [mitochondria] -> ATP [mitochondria] + dADP [mitochondria]
   Genes: NME2

359. (arm) (arm_HMR_4572)
   ADP + dGTP -> pmet_HMR_4572  (mitochondria)
   Genes: NME1-NME2 or NME3 or NME4 or NME7 or NME6 or NME1 or NME2

360. (No1) (HMR_4572No1)
   1.9841e-07 prot_Q13232 [extracellular] + pmet_HMR_4572 [mitochondria] -> ATP [mitochondria] + dGDP [mitochondria]
   Genes: NME3

361. (No2) (HMR_4572No2)
   1.9841e-07 prot_O00746 [extracellular] + pmet_HMR_4572 [mitochondria] -> ATP [mitochondria] + dGDP [mitochondria]
   Genes: NME4

362. (No3) (HMR_4572No3)
   1.9841e-07 prot_Q9Y5B8 [extracellular] + pmet_HMR_4572 [mitochondria] -> ATP [mitochondria] + dGDP [mitochondria]
   Genes: NME7

363. (No4) (HMR_4572No4)
   1.9841e-07 prot_O75414 [extracellular] + pmet_HMR_4572 [mitochondria] -> ATP [mitochondria] + dGDP [mitochondria]
   Genes: NME6

364. (No5) (HMR_4572No5)
   1.9841e-07 prot_P15531 [extracellular] + pmet_HMR_4572 [mitochondria] -> ATP [mitochondria] + dGDP [mitochondria]
   Genes: NME1

365. (No6) (HMR_4572No6)
   1.9841e-07 prot_P22392 [extracellular] + pmet_HMR_4572 [mitochondria] -> ATP [mitochondria] + dGDP [mitochondria]
   Genes: NME2

366. (reversible) (arm) (arm_HMR_4002_REV)
   AMP + ATP -> pmet_HMR_4002_REV  (cytosol)
   Genes: AK2 or AK6 or AK1 or AK7 or AK3 or AK9 or AK4 or TAF9

367. (reversible) (No1) (HMR_4002_REVNo1)
   3.1584e-07 prot_P54819 [extracellular] + pmet_HMR_4002_REV [cytosol] -> 2 ADP [cytosol]
   Genes: AK2

368. (reversible) (No2) (HMR_4002_REVNo2)
   3.1584e-07 prot_Q9Y3D8 [extracellular] + pmet_HMR_4002_REV [cytosol] -> 2 ADP [cytosol]
   Genes: AK6

369. (reversible) (No3) (HMR_4002_REVNo3)
   3.1584e-07 prot_P00568 [extracellular] + pmet_HMR_4002_REV [cytosol] -> 2 ADP [cytosol]
   Genes: AK1

370. (reversible) (No4) (HMR_4002_REVNo4)
   3.1584e-07 prot_Q96M32 [extracellular] + pmet_HMR_4002_REV [cytosol] -> 2 ADP [cytosol]
   Genes: AK7

371. (reversible) (No5) (HMR_4002_REVNo5)
   2.3742e-06 prot_Q9UIJ7 [extracellular] + pmet_HMR_4002_REV [cytosol] -> 2 ADP [cytosol]
   Genes: AK3

372. (reversible) (No6) (HMR_4002_REVNo6)
   1.0522e-06 prot_Q5TCS8 [extracellular] + pmet_HMR_4002_REV [cytosol] -> 2 ADP [cytosol]
   Genes: AK9

373. (reversible) (No7) (HMR_4002_REVNo7)
   1.0522e-06 prot_P27144 [extracellular] + pmet_HMR_4002_REV [cytosol] -> 2 ADP [cytosol]
   Genes: AK4

374. (reversible) (arm) (arm_HMR_4004_REV)
   AMP + ATP -> pmet_HMR_4004_REV  (mitochondria)
   Genes: AK2 or AK6 or AK1 or AK7 or AK3 or AK9 or AK4 or TAF9

375. (reversible) (No1) (HMR_4004_REVNo1)
   3.1584e-07 prot_P54819 [extracellular] + pmet_HMR_4004_REV [mitochondria] -> 2 ADP [mitochondria]
   Genes: AK2

376. (reversible) (No2) (HMR_4004_REVNo2)
   3.1584e-07 prot_Q9Y3D8 [extracellular] + pmet_HMR_4004_REV [mitochondria] -> 2 ADP [mitochondria]
   Genes: AK6

377. (reversible) (No3) (HMR_4004_REVNo3)
   3.1584e-07 prot_P00568 [extracellular] + pmet_HMR_4004_REV [mitochondria] -> 2 ADP [mitochondria]
   Genes: AK1

378. (reversible) (No4) (HMR_4004_REVNo4)
   3.1584e-07 prot_Q96M32 [extracellular] + pmet_HMR_4004_REV [mitochondria] -> 2 ADP [mitochondria]
   Genes: AK7

379. (reversible) (No5) (HMR_4004_REVNo5)
   2.3742e-06 prot_Q9UIJ7 [extracellular] + pmet_HMR_4004_REV [mitochondria] -> 2 ADP [mitochondria]
   Genes: AK3

380. (reversible) (No6) (HMR_4004_REVNo6)
   1.0522e-06 prot_Q5TCS8 [extracellular] + pmet_HMR_4004_REV [mitochondria] -> 2 ADP [mitochondria]
   Genes: AK9

381. (reversible) (No7) (HMR_4004_REVNo7)
   1.0522e-06 prot_P27144 [extracellular] + pmet_HMR_4004_REV [mitochondria] -> 2 ADP [mitochondria]
   Genes: AK4

382. (reversible) (arm) (arm_HMR_4016_REV)
   ATP + GDP -> pmet_HMR_4016_REV  (cytosol)
   Genes: NME1-NME2 or NME3 or NME4 or NME7 or NME6 or NME1 or NME2

383. (reversible) (No1) (HMR_4016_REVNo1)
   1.0522e-06 prot_Q13232 [extracellular] + pmet_HMR_4016_REV [cytosol] -> ADP [cytosol] + GTP [cytosol]
   Genes: NME3

384. (reversible) (No2) (HMR_4016_REVNo2)
   1.0522e-06 prot_O00746 [extracellular] + pmet_HMR_4016_REV [cytosol] -> ADP [cytosol] + GTP [cytosol]
   Genes: NME4

385. (reversible) (No3) (HMR_4016_REVNo3)
   1.0522e-06 prot_Q9Y5B8 [extracellular] + pmet_HMR_4016_REV [cytosol] -> ADP [cytosol] + GTP [cytosol]
   Genes: NME7

386. (reversible) (No4) (HMR_4016_REVNo4)
   1.0522e-06 prot_O75414 [extracellular] + pmet_HMR_4016_REV [cytosol] -> ADP [cytosol] + GTP [cytosol]
   Genes: NME6

387. (reversible) (No5) (HMR_4016_REVNo5)
   1.0522e-06 prot_P15531 [extracellular] + pmet_HMR_4016_REV [cytosol] -> ADP [cytosol] + GTP [cytosol]
   Genes: NME1

388. (reversible) (No6) (HMR_4016_REVNo6)
   1.0522e-06 prot_P22392 [extracellular] + pmet_HMR_4016_REV [cytosol] -> ADP [cytosol] + GTP [cytosol]
   Genes: NME2

389. (reversible) (arm) (arm_HMR_4018_REV)
   ATP + GDP -> pmet_HMR_4018_REV  (mitochondria)
   Genes: NME1-NME2 or NME3 or NME4 or NME7 or NME6 or NME1 or NME2

390. (reversible) (No1) (HMR_4018_REVNo1)
   1.0522e-06 prot_Q13232 [extracellular] + pmet_HMR_4018_REV [mitochondria] -> ADP [mitochondria] + GTP [mitochondria]
   Genes: NME3

391. (reversible) (No2) (HMR_4018_REVNo2)
   1.0522e-06 prot_O00746 [extracellular] + pmet_HMR_4018_REV [mitochondria] -> ADP [mitochondria] + GTP [mitochondria]
   Genes: NME4

392. (reversible) (No3) (HMR_4018_REVNo3)
   1.0522e-06 prot_Q9Y5B8 [extracellular] + pmet_HMR_4018_REV [mitochondria] -> ADP [mitochondria] + GTP [mitochondria]
   Genes: NME7

393. (reversible) (No4) (HMR_4018_REVNo4)
   1.0522e-06 prot_O75414 [extracellular] + pmet_HMR_4018_REV [mitochondria] -> ADP [mitochondria] + GTP [mitochondria]
   Genes: NME6

394. (reversible) (No5) (HMR_4018_REVNo5)
   1.0522e-06 prot_P15531 [extracellular] + pmet_HMR_4018_REV [mitochondria] -> ADP [mitochondria] + GTP [mitochondria]
   Genes: NME1

395. (reversible) (No6) (HMR_4018_REVNo6)
   1.0522e-06 prot_P22392 [extracellular] + pmet_HMR_4018_REV [mitochondria] -> ADP [mitochondria] + GTP [mitochondria]
   Genes: NME2

396. (arm) (arm_HMR_4486)
   glucose + ITP -> pmet_HMR_4486  (cytosol)
   Genes: HKDC1 or HK1 or HK2

397. (No1) (HMR_4486No1)
   2.7503e-06 prot_Q2TB90 [extracellular] + pmet_HMR_4486 [cytosol] -> glucose-6-phosphate [cytosol] + H+ [cytosol] + IDP [cytosol]
   Genes: HKDC1

398. (reversible) (arm) (arm_HMR_4291_REV)
   ATP + IDP -> pmet_HMR_4291_REV  (cytosol)
   Genes: NME1-NME2 or NME3 or NME4 or NME7 or NME6 or NME1 or NME2

399. (reversible) (No1) (HMR_4291_REVNo1)
   1.0522e-06 prot_Q13232 [extracellular] + pmet_HMR_4291_REV [cytosol] -> ADP [cytosol] + ITP [cytosol]
   Genes: NME3

400. (arm) (arm_HMR_4488)
   fructose + ITP -> pmet_HMR_4488  (cytosol)
   Genes: HKDC1 or HK1 or HK2

401. (No1) (HMR_4488No1)
   2.7503e-06 prot_Q2TB90 [extracellular] + pmet_HMR_4488 [cytosol] -> fructose-6-phosphate [cytosol] + H+ [cytosol] + IDP [cytosol]
   Genes: HKDC1

402. (No2) (HMR_4488No2)
   2.7503e-06 prot_P19367 [extracellular] + pmet_HMR_4488 [cytosol] -> fructose-6-phosphate [cytosol] + H+ [cytosol] + IDP [cytosol]
   Genes: HK1

403. (No3) (HMR_4488No3)
   2.7503e-06 prot_P52789 [extracellular] + pmet_HMR_4488 [cytosol] -> fructose-6-phosphate [cytosol] + H+ [cytosol] + IDP [cytosol]
   Genes: HK2

404. (arm) (arm_HMR_4492)
   ITP + mannose -> pmet_HMR_4492  (cytosol)
   Genes: HKDC1 or HK1 or HK2

405. (No1) (HMR_4492No1)
   2.7503e-06 prot_Q2TB90 [extracellular] + pmet_HMR_4492 [cytosol] -> H+ [cytosol] + IDP [cytosol] + mannose-6-phosphate [cytosol]
   Genes: HKDC1

406. (No2) (HMR_4492No2)
   2.7503e-06 prot_P19367 [extracellular] + pmet_HMR_4492 [cytosol] -> H+ [cytosol] + IDP [cytosol] + mannose-6-phosphate [cytosol]
   Genes: HK1

407. (No3) (HMR_4492No3)
   2.7503e-06 prot_P52789 [extracellular] + pmet_HMR_4492 [cytosol] -> H+ [cytosol] + IDP [cytosol] + mannose-6-phosphate [cytosol]
   Genes: HK2

408. (arm) (arm_HMR_4495)
   glucosamine + ITP -> pmet_HMR_4495  (cytosol)
   Genes: HKDC1 or HK1 or HK2

409. (No1) (HMR_4495No1)
   2.7503e-06 prot_Q2TB90 [extracellular] + pmet_HMR_4495 [cytosol] -> glucosamine-6-phosphate [cytosol] + H+ [cytosol] + IDP [cytosol]
   Genes: HKDC1

410. (No2) (HMR_4495No2)
   2.7503e-06 prot_P19367 [extracellular] + pmet_HMR_4495 [cytosol] -> glucosamine-6-phosphate [cytosol] + H+ [cytosol] + IDP [cytosol]
   Genes: HK1

411. (No3) (HMR_4495No3)
   2.7503e-06 prot_P52789 [extracellular] + pmet_HMR_4495 [cytosol] -> glucosamine-6-phosphate [cytosol] + H+ [cytosol] + IDP [cytosol]
   Genes: HK2

412. (arm) (arm_HMR_4291)
   ADP + ITP -> pmet_HMR_4291  (cytosol)
   Genes: NME1-NME2 or NME3 or NME4 or NME7 or NME6 or NME1 or NME2

413. (No1) (HMR_4291No1)
   1.9841e-07 prot_Q13232 [extracellular] + pmet_HMR_4291 [cytosol] -> ATP [cytosol] + IDP [cytosol]
   Genes: NME3

414. (No2) (HMR_4291No2)
   1.9841e-07 prot_O00746 [extracellular] + pmet_HMR_4291 [cytosol] -> ATP [cytosol] + IDP [cytosol]
   Genes: NME4

415. (No3) (HMR_4291No3)
   1.9841e-07 prot_Q9Y5B8 [extracellular] + pmet_HMR_4291 [cytosol] -> ATP [cytosol] + IDP [cytosol]
   Genes: NME7

416. (No4) (HMR_4291No4)
   1.9841e-07 prot_O75414 [extracellular] + pmet_HMR_4291 [cytosol] -> ATP [cytosol] + IDP [cytosol]
   Genes: NME6

417. (No5) (HMR_4291No5)
   1.9841e-07 prot_P15531 [extracellular] + pmet_HMR_4291 [cytosol] -> ATP [cytosol] + IDP [cytosol]
   Genes: NME1

418. (No6) (HMR_4291No6)
   1.9841e-07 prot_P22392 [extracellular] + pmet_HMR_4291 [cytosol] -> ATP [cytosol] + IDP [cytosol]
   Genes: NME2

419. (reversible) (No2) (HMR_4291_REVNo2)
   1.0522e-06 prot_O00746 [extracellular] + pmet_HMR_4291_REV [cytosol] -> ADP [cytosol] + ITP [cytosol]
   Genes: NME4

420. (reversible) (No3) (HMR_4291_REVNo3)
   1.0522e-06 prot_Q9Y5B8 [extracellular] + pmet_HMR_4291_REV [cytosol] -> ADP [cytosol] + ITP [cytosol]
   Genes: NME7

421. (reversible) (No4) (HMR_4291_REVNo4)
   1.0522e-06 prot_O75414 [extracellular] + pmet_HMR_4291_REV [cytosol] -> ADP [cytosol] + ITP [cytosol]
   Genes: NME6

422. (reversible) (No5) (HMR_4291_REVNo5)
   1.0522e-06 prot_P15531 [extracellular] + pmet_HMR_4291_REV [cytosol] -> ADP [cytosol] + ITP [cytosol]
   Genes: NME1

423. (reversible) (No6) (HMR_4291_REVNo6)
   1.0522e-06 prot_P22392 [extracellular] + pmet_HMR_4291_REV [cytosol] -> ADP [cytosol] + ITP [cytosol]
   Genes: NME2

424. (No2) (HMR_4486No2)
   2.7503e-06 prot_P19367 [extracellular] + pmet_HMR_4486 [cytosol] -> glucose-6-phosphate [cytosol] + H+ [cytosol] + IDP [cytosol]
   Genes: HK1

425. (No3) (HMR_4486No3)
   2.7503e-06 prot_P52789 [extracellular] + pmet_HMR_4486 [cytosol] -> glucose-6-phosphate [cytosol] + H+ [cytosol] + IDP [cytosol]
   Genes: HK2

426. (No1) (HMR_6602No1)
   H2O2 [cytosol] + urate [cytosol] + 2.9026e-07 prot_P30041 [extracellular] -> alloxan [cytosol] + 2 H+ [cytosol] + urea [cytosol]
   Genes: PRDX6

427. (reversible) (No1) (HMR_6602_REVNo1)
   alloxan [cytosol] + 2 H+ [cytosol] + urea [cytosol] + 1.3275e-08 prot_P30041 [extracellular] -> H2O2 [cytosol] + urate [cytosol]
   Genes: PRDX6

428. (No1) (HMR_6603No1)
   H2O2 + urate + 2.9026e-07 prot_P30041 -> alloxan + 2 H+ + urea  (extracellular)
   Genes: PRDX6

429. (reversible) (No1) (HMR_6603_REVNo1)
   alloxan + 2 H+ + urea + 1.3275e-08 prot_P30041 -> H2O2 + urate  (extracellular)
   Genes: PRDX6